1496.1556.PATRIC.KEGGprot.bhi (csbl/cdifficile_diet_interactions): genome-scale metabolic model of an organism or community that the file does not name
File 1496.1556.PATRIC.KEGGprot.bhi.sbml in the GitHub repository csbl/cdifficile_diet_interactions.

The model has 1113 reactions, 1219 metabolites and 1205 genes. Metabolites by compartment: cytosol 1172, extracellular 47.
The model file names no subsystems; reactions are grouped by the subsystem or pathway that their identifiers have in BiGG, VMH, KEGG or MetaCyc, so a group may be only a fragment of its pathway.

Subsystems (reactions, genes):
- Reactions with no subsystem: 107, 179
- Purine metabolism: 72, 83
- Pyrimidine metabolism: 58, 56
- Exchange and demand reactions: 48, 0
- Transport: 42, 0
- Porphyrin and chlorophyll metabolism: 39, 46
- Glycolysis / Gluconeogenesis: 28, 63
- Cysteine and methionine metabolism: 26, 41
- Arginine and proline metabolism: 24, 46
- Fatty acid biosynthesis: 22, 16
- Glycine, serine and threonine metabolism: 21, 31
- Alanine, aspartate and glutamate metabolism: 20, 39
- Fructose and mannose metabolism: 19, 73
- Amino sugar and nucleotide sugar metabolism: 17, 25
- Starch and sucrose metabolism: 16, 33
- Ubiquinone and other terpenoid-quinone biosynthesis: 16, 29
- Pentose phosphate pathway: 16, 32
- Terpenoid backbone biosynthesis: 16, 14
- Methane metabolism: 15, 28
- Phenylalanine, tyrosine and tryptophan biosynthesis: 15, 23
- Nicotinate and nicotinamide metabolism: 15, 16
- One carbon pool by folate: 15, 9
- Galactose metabolism: 14, 42
- Glycerophospholipid metabolism: 14, 21
- Valine, leucine and isoleucine biosynthesis: 13, 7
- Pantothenate and CoA biosynthesis: 13, 13
- Histidine metabolism: 13, 21
- Phenylalanine metabolism: 13, 32
- Folate biosynthesis: 12, 17
- Lysine biosynthesis: 12, 34
- Biosynthesis of unsaturated fatty acids: 11, 6
- Tryptophan metabolism: 10, 11
- Riboflavin metabolism: 10, 14
- Vitamin B6 metabolism: 10, 5
- Pyruvate metabolism: 9, 27
- Thiamine metabolism: 9, 16
- Glyoxylate and dicarboxylate metabolism: 9, 21
- Selenocompound metabolism: 8, 26
- Fatty Acid Degradation: 8, 17
- Pentose and glucuronate interconversions: 8, 16
- Peptidoglycan biosynthesis: 8, 10
- Propanoate metabolism: 8, 13
- Drug metabolism - other enzymes: 8, 14
- Glutathione metabolism: 8, 8
- Glycerolipid metabolism: 7, 13
- Chlorocyclohexane and chlorobenzene degradation: 7, 4
- Chloroalkane and chloroalkene degradation: 7, 9
- Nitrogen metabolism: 7, 18
- Butanoate metabolism: 7, 16
- Toluene degradation: 7, 4
- Streptomycin biosynthesis: 6, 16
- Valine, leucine and isoleucine degradation: 6, 3
- Glucosinolate biosynthesis: 6, 1
- Ascorbate and aldarate metabolism: 5, 14
- Cyanoamino acid metabolism: 5, 5
- Aminobenzoate degradation: 5, 8
- Sulfur metabolism: 5, 6
- Tyrosine metabolism: 5, 7
- Citrate cycle (TCA cycle): 5, 5
- Benzoate degradation: 4, 9
- beta-Alanine metabolism: 4, 4
- D-Glutamine and D-glutamate metabolism: 4, 5
- D-Arginine and D-ornithine metabolism: 4, 4
- Lysine degradation: 4, 4
- Phenylpropanoid biosynthesis: 4, 4
- Lipopolysaccharide biosynthesis: 4, 4
- Monoterpenoid biosynthesis: 4, 1
- Lipoic acid metabolism: 3, 4
- Styrene degradation: 3, 5
- Limonene and pinene degradation: 3, 4
- Taurine and hypotaurine metabolism: 3, 5
- Drug metabolism - cytochrome P450: 3, 2
- Sphingolipid metabolism: 3, 3
- D-Alanine metabolism: 3, 6
- Biotin metabolism: 3, 4
- Synthesis and degradation of ketone bodies: 3, 2
- Fluorobenzoate degradation: 3, 3
- fatty acid beta-oxidation II (peroxisome): 3, 6
- Fatty acid elongation: 2, 5
- Caprolactam degradation: 2, 4
- Carbon fixation in photosynthetic organisms: 2, 8
- Phosphonate and phosphinate metabolism: 2, 2
- Naphthalene degradation: 2, 5
- Butirosin and neomycin biosynthesis: 2, 3
- molybdenum cofactor biosynthesis: 2, 8
- Arachidonic acid metabolism: 2, 1
- Carbon fixation pathways in prokaryotes: 2, 2
- dTDP-3-acetamido-alpha-D-fucose biosynthesis: 2, 2
- Inositol phosphate metabolism: 2, 3
- Xylene degradation: 1, 1
- N-Glycan biosynthesis: 1, 2
- Biosynthesis of siderophore group nonribosomal peptides: 1, 1
- glycerol degradation V: 1, 3
- Biosynthesis of ansamycins: 1, 6
- Aminoacyl-tRNA biosynthesis: 1, 1
- Metabolism of xenobiotics by cytochrome P450: 1, 2
- Retinol metabolism: 1, 2
- Steroid hormone biosynthesis: 1, 1
- cyanate degradation: 1, 2
- superpathway of (Kdo)2-lipid A biosynthesis: 1, 3
- trehalose degradation I (low osmolarity): 1, 5
- Carotenoid biosynthesis: 1, 1
- nylon-6 oligomer degradation: 1, 1
- Biosynthesis of vancomycin group antibiotics: 1, 2
- Tropane, piperidine and pyridine alkaloid biosynthesis: 1, 2
- S-methyl-5'-thioadenosine degradation III: 1, 5
- enterobacterial common antigen biosynthesis: 1, 1
- pyruvate fermentation to acetate and lactate I: 1, 5
- superpathway of cytosolic glycolysis (plants), pyruvate dehydrogenase and TCA cycle: 1, 2
- Biosynthesis of 12-, 14- and 16-membered macrolides: 1, 1
- Steroid degradation: 1, 1
- lactose degradation II: 1, 1
- acetyl-CoA fermentation to butanoate II: 1, 1
- Ether lipid metabolism: 1, 1
- vancomycin resistance I: 1, 1
- Geraniol degradation: 1, 1
- citrate lyase activation: 1, 1
- C5-Branched dibasic acid metabolism: 1, 1
- poly(ribitol phosphate) wall teichoic acid biosynthesis I (B. subtilis): 1, 0
- oleoresin monoterpene volatiles biosynthesis: 1, 0
- 4-aminophenol degradation: 1, 0
- assimilatory sulfate reduction II: 1, 0
- nitrogen fixation I (ferredoxin): 1, 0
- nitrate reduction I (denitrification): 1, 0
- L-methionine biosynthesis IV (archaea): 1, 0
- ATP biosynthesis: 1, 0
- L-lysine biosynthesis I: 1, 0
- mevalonate pathway II (archaea): 1, 0
- iron reduction and absorption: 1, 0
- hydrogen production I: 1, 0

Biomass reaction Biomass Reaction: 0.4 Protein biosynthesis + 0.15 RNA transcription + 0.05 DNA replication + 0.05 Lipid + 0.2 Cell Wall polymer + 0.2 Cofactor Pool + 20 H2O + 20 ATP => Biomass + 20 ADP + 20 Phosphate